Glycerophospholipid metabolism in Saccharomyces cerevisiae S288C
Subsystem of Model Exported from COBRA Toolbox (hongzhonglu/yeast_GEM_multi_omics_analysis), a genome-scale metabolic model of Saccharomyces cerevisiae S288C. It holds 135 reactions and 19 genes.

1. glycerol-3-phosphate dehydrogenase (NAD) (r_0491)
   dihydroxyacetone phosphate + H+ + NADH => glycerol 3-phosphate + NAD  (cytoplasm)
   Genes: GPD1 [YDL022W] or GPD2 [YOL059W]

2. acyl dhap reductase (16:0), ER membrane (r_2324)
   H+ + NADPH + acylglycerone phosphate (16:0) => NADP(+) + 1-acyl-sn-glycerol 3-phosphate (16:0)  (cytoplasm)
   Genes: AYR1 [YIL124W]

3. acyl dhap reductase (16:1), ER membrane (r_2325)
   H+ + NADPH + acylglycerone phosphate (16:1) => NADP(+) + 1-acyl-sn-glycerol 3-phosphate (16:1)  (cytoplasm)
   Genes: AYR1 [YIL124W]

4. acyl dhap reductase (18:0), ER membrane (r_2326)
   H+ + NADPH + acylglycerone phosphate (18:0) => NADP(+) + 1-acyl-sn-glycerol 3-phosphate (18:0)  (cytoplasm)
   Genes: AYR1 [YIL124W]

5. acyl dhap reductase (18:1), ER membrane (r_2327)
   H+ + NADPH + acylglycerone phosphate (18:1) => NADP(+) + 1-acyl-sn-glycerol 3-phosphate (18:1)  (cytoplasm)
   Genes: AYR1 [YIL124W]

6. acyl dhap reductase (16:0), lipid particle (r_2328)
   H+ + acylglycerone phosphate (16:0) + NADPH => 1-acyl-sn-glycerol 3-phosphate (16:0) + NADP(+)  (cytoplasm)
   Genes: AYR1 [YIL124W]

7. acyl dhap reductase (16:1), lipid particle (r_2329)
   H+ + acylglycerone phosphate (16:1) + NADPH => 1-acyl-sn-glycerol 3-phosphate (16:1) + NADP(+)  (cytoplasm)
   Genes: AYR1 [YIL124W]

8. acyl dhap reductase (18:0), lipid particle (r_2330)
   H+ + acylglycerone phosphate (18:0) + NADPH => 1-acyl-sn-glycerol 3-phosphate (18:0) + NADP(+)  (cytoplasm)
   Genes: AYR1 [YIL124W]

9. acyl dhap reductase (18:1), lipid particle (r_2331)
   H+ + acylglycerone phosphate (18:1) + NADPH => 1-acyl-sn-glycerol 3-phosphate (18:1) + NADP(+)  (cytoplasm)
   Genes: AYR1 [YIL124W]

10. CDP-diacylglycerol synthase (1-16:0, 2-16:1), ER membrane (r_2432)
   H+ + phosphatidate (1-16:0, 2-16:1) + CTP <=> diphosphate + CDP-diacylglycerol (1-16:0, 2-16:1)  (cytoplasm)
   Genes: CDS1 [YBR029C]

11. PS synthase (1-16:0, 2-16:1), ER membrane (r_2446)
   CDP-diacylglycerol (1-16:0, 2-16:1) + L-serine => 2 H+ + CMP + phosphatidyl-L-serine (1-16:0, 2-16:1)  (cytoplasm)
   Genes: CHO1 [YER026C]
   Note: model.S(1281,1138) curated (PR #222)

12. CDP-diacylglycerol synthase (1-16:1, 2-16:1), ER membrane (r_2433)
   H+ + phosphatidate (1-16:1, 2-16:1) + CTP <=> diphosphate + CDP-diacylglycerol (1-16:1, 2-16:1)  (cytoplasm)
   Genes: CDS1 [YBR029C]

13. PS synthase (1-16:1, 2-16:1), ER membrane (r_2447)
   CDP-diacylglycerol (1-16:1, 2-16:1) + L-serine => 2 H+ + CMP + phosphatidyl-L-serine (1-16:1, 2-16:1)  (cytoplasm)
   Genes: CHO1 [YER026C]
   Note: model.S(1281,1139) curated (PR #222)

14. CDP-diacylglycerol synthase (1-18:0, 2-16:1), ER membrane (r_2434)
   H+ + phosphatidate (1-18:0, 2-16:1) + CTP <=> diphosphate + CDP-diacylglycerol (1-18:0, 2-16:1)  (cytoplasm)
   Genes: CDS1 [YBR029C]

15. PS synthase (1-18:0, 2-16:1), ER membrane (r_2448)
   CDP-diacylglycerol (1-18:0, 2-16:1) + L-serine => 2 H+ + CMP + phosphatidyl-L-serine (1-18:0, 2-16:1)  (cytoplasm)
   Genes: CHO1 [YER026C]
   Note: model.S(1281,1140) curated (PR #222)

16. CDP-diacylglycerol synthase (1-16:0, 2-18:1), ER membrane (r_2436)
   H+ + phosphatidate (1-16:0, 2-18:1) + CTP <=> diphosphate + CDP-diacylglycerol (1-16:0, 2-18:1)  (cytoplasm)
   Genes: CDS1 [YBR029C]

17. PS synthase (1-16:0, 2-18:1), ER membrane (r_2450)
   CDP-diacylglycerol (1-16:0, 2-18:1) + L-serine => 2 H+ + CMP + phosphatidyl-L-serine (1-16:0, 2-18:1)  (cytoplasm)
   Genes: CHO1 [YER026C]
   Note: model.S(1281,1142) curated (PR #222)

18. CDP-diacylglycerol synthase (1-18:1, 2-18:1), ER membrane (r_2439)
   H+ + phosphatidate (1-18:1, 2-18:1) + CTP <=> diphosphate + CDP-diacylglycerol (1-18:1, 2-18:1)  (cytoplasm)
   Genes: CDS1 [YBR029C]

19. PS synthase (1-18:1, 2-18:1), ER membrane (r_2453)
   CDP-diacylglycerol (1-18:1, 2-18:1) + L-serine => 2 H+ + CMP + phosphatidyl-L-serine (1-18:1, 2-18:1)  (cytoplasm)
   Genes: CHO1 [YER026C]
   Note: model.S(1281,1145) curated (PR #222)

20. CDP-diacylglycerol synthase (1-18:0, 2-16:1), mitochondrial membrane (r_2442)
   CTP + H+ + phosphatidate (1-18:0, 2-16:1) <=> diphosphate + CDP-diacylglycerol (1-18:0, 2-16:1)  (cytoplasm)
   Genes: CDS1 [YBR029C]

21. phosphatidylglycerolphosphate synthase (1-18:0, 2-16:1), mitochondrial membrane (r_2538)
   CDP-diacylglycerol (1-18:0, 2-16:1) + glycerol 3-phosphate => CMP + 3-(3-sn-phosphatidyl)-sn-glycerol 1-phosphate (1-18:0, 2-16:1)  (cytoplasm)
   Genes: PGS1 [YCL004W]
   Note: model.S(1588,1230) curated (PR #222)

22. PGP phosphatase (1-18:0, 2-16:1), mitochondrial membrane (r_2544)
   3-(3-sn-phosphatidyl)-sn-glycerol 1-phosphate (1-18:0, 2-16:1) + H2O => 2 H+ + phosphate + phosphatidylglycerol (1-18:0, 2-16:1)  (cytoplasm)
   Genes: GEP4 [YHR100C]
   Note: model.S(1588,1236) curated (PR #222)

23. CL synthase (1-16:0, 2-16:1, 3-18:0, 4-16:1), mitochondrial membrane (r_2550)
   CDP-diacylglycerol (1-16:0, 2-16:1) + phosphatidylglycerol (1-18:0, 2-16:1) => 2 H+ + CMP + cardiolipin (1-16:0, 2-16:1, 3-18:0, 4-16:1)  (cytoplasm)
   Genes: CRD1 [YDL142C]
   Note: model.S(1588,1242) curated (PR #222)

24. CL (1-16:0, 2-16:1, 3-18:0, 4-16:1) phospholipase (1-position), mitochondrial membrane (r_2586)
   H2O + cardiolipin (1-16:0, 2-16:1, 3-18:0, 4-16:1) => H+ + palmitate + monolysocardiolipin (2-16:1, 3-18:0, 4-16:1)  (cytoplasm)
   Genes: CLD1 [YGR110W]

25. CDP-diacylglycerol synthase (1-18:1, 2-16:1), mitochondrial membrane (r_2443)
   CTP + H+ + phosphatidate (1-18:1, 2-16:1) <=> diphosphate + CDP-diacylglycerol (1-18:1, 2-16:1)  (cytoplasm)
   Genes: CDS1 [YBR029C]

26. PS synthase (1-18:1, 2-16:1), ER membrane (r_2449)
   CDP-diacylglycerol (1-18:1, 2-16:1) + L-serine => 2 H+ + CMP + phosphatidyl-L-serine (1-18:1, 2-16:1)  (cytoplasm)
   Genes: CHO1 [YER026C]
   Note: model.S(1281,1141) curated (PR #222)

27. PS synthase (1-16:1, 2-18:1), ER membrane (r_2451)
   CDP-diacylglycerol (1-16:1, 2-18:1) + L-serine => 2 H+ + CMP + phosphatidyl-L-serine (1-16:1, 2-18:1)  (cytoplasm)
   Genes: CHO1 [YER026C]
   Note: model.S(1281,1143) curated (PR #222)

28. PS synthase (1-18:0, 2-18:1), ER membrane (r_2452)
   CDP-diacylglycerol (1-18:0, 2-18:1) + L-serine => 2 H+ + CMP + phosphatidyl-L-serine (1-18:0, 2-18:1)  (cytoplasm)
   Genes: CHO1 [YER026C]
   Note: model.S(1281,1144) curated (PR #222)

29. PS decarboxylase (1-16:0, 2-16:1), mitochondrial membrane (r_2464)
   phosphatidyl-L-serine (1-16:0, 2-16:1) => CO2 + phosphatidylethanolamine (1-16:0, 2-16:1)  (cytoplasm)
   Genes: PSD1 [YNL169C]
   Note: model.S(1588,1156) curated (PR #222)

30. PS decarboxylase (1-16:1, 2-16:1), mitochondrial membrane (r_2465)
   phosphatidyl-L-serine (1-16:1, 2-16:1) => CO2 + phosphatidylethanolamine (1-16:1, 2-16:1)  (cytoplasm)
   Genes: PSD1 [YNL169C]
   Note: model.S(1588,1157) curated (PR #222)

31. PS decarboxylase (1-18:0, 2-16:1), mitochondrial membrane (r_2466)
   phosphatidyl-L-serine (1-18:0, 2-16:1) => CO2 + phosphatidylethanolamine (1-18:0, 2-16:1)  (cytoplasm)
   Genes: PSD1 [YNL169C]
   Note: model.S(1588,1158) curated (PR #222)

32. PS decarboxylase (1-18:1, 2-16:1), mitochondrial membrane (r_2467)
   phosphatidyl-L-serine (1-18:1, 2-16:1) => CO2 + phosphatidylethanolamine (1-18:1, 2-16:1)  (cytoplasm)
   Genes: PSD1 [YNL169C]
   Note: model.S(1588,1159) curated (PR #222)

33. PS decarboxylase (1-16:0, 2-18:1), mitochondrial membrane (r_2468)
   phosphatidyl-L-serine (1-16:0, 2-18:1) => CO2 + phosphatidylethanolamine (1-16:0, 2-18:1)  (cytoplasm)
   Genes: PSD1 [YNL169C]
   Note: model.S(1588,1160) curated (PR #222)

34. PS decarboxylase (1-16:1, 2-18:1), mitochondrial membrane (r_2469)
   phosphatidyl-L-serine (1-16:1, 2-18:1) => CO2 + phosphatidylethanolamine (1-16:1, 2-18:1)  (cytoplasm)
   Genes: PSD1 [YNL169C]
   Note: model.S(1588,1161) curated (PR #222)

35. PS decarboxylase (1-18:0, 2-18:1), mitochondrial membrane (r_2470)
   phosphatidyl-L-serine (1-18:0, 2-18:1) => CO2 + phosphatidylethanolamine (1-18:0, 2-18:1)  (cytoplasm)
   Genes: PSD1 [YNL169C]
   Note: model.S(1588,1162) curated (PR #222)

36. PS decarboxylase (1-18:1, 2-18:1), mitochondrial membrane (r_2471)
   phosphatidyl-L-serine (1-18:1, 2-18:1) => CO2 + phosphatidylethanolamine (1-18:1, 2-18:1)  (cytoplasm)
   Genes: PSD1 [YNL169C]
   Note: model.S(1588,1163) curated (PR #222)

37. ethanolaminephosphotransferase (1-16:0, 2-16:1), ER membrane (r_2520)
   diglyceride (1-16:0, 2-16:1) + CDP-ethanolamine => H+ + CMP + phosphatidylethanolamine (1-16:0, 2-16:1)  (cytoplasm)
   Genes: EPT1 [YHR123W]

38. PE methyltransferase (1-16:0, 2-16:1), ER membrane (r_2488)
   phosphatidylethanolamine (1-16:0, 2-16:1) + S-adenosyl-L-methionine => H+ + S-adenosyl-L-homocysteine + phosphatidyl-N-methylethanolamine (1-16:0, 2-16:1)  (cytoplasm)
   Genes: CHO2 [YGR157W] or OPI3 [YJR073C]

39. phosphatidyl-N-methylethanolamine methyltransferase (1-16:0, 2-16:1), ER membrane (r_2496)
   S-adenosyl-L-methionine + phosphatidyl-N-methylethanolamine (1-16:0, 2-16:1) => H+ + S-adenosyl-L-homocysteine + phosphatidyl-N,N-dimethylethanolamine (1-16:0, 2-16:1)  (cytoplasm)
   Genes: OPI3 [YJR073C]

40. phosphatidyl-N,N-dimethylethanolamine methyltransferase (1-16:0, 2-16:1), ER membrane (r_2504)
   S-adenosyl-L-methionine + phosphatidyl-N,N-dimethylethanolamine (1-16:0, 2-16:1) => H+ + S-adenosyl-L-homocysteine + phosphatidylcholine (1-16:0, 2-16:1)  (cytoplasm)
   Genes: OPI3 [YJR073C]

41. ethanolaminephosphotransferase (1-16:1, 2-16:1), ER membrane (r_2521)
   diglyceride (1-16:1, 2-16:1) + CDP-ethanolamine => H+ + CMP + phosphatidylethanolamine (1-16:1, 2-16:1)  (cytoplasm)
   Genes: EPT1 [YHR123W]

42. PE methyltransferase (1-16:1, 2-16:1), ER membrane (r_2489)
   S-adenosyl-L-methionine + phosphatidylethanolamine (1-16:1, 2-16:1) => H+ + S-adenosyl-L-homocysteine + phosphatidyl-N-methylethanolamine (1-16:1, 2-16:1)  (cytoplasm)
   Genes: CHO2 [YGR157W] or OPI3 [YJR073C]

43. phosphatidyl-N-methylethanolamine methyltransferase (1-16:1, 2-16:1), ER membrane (r_2497)
   S-adenosyl-L-methionine + phosphatidyl-N-methylethanolamine (1-16:1, 2-16:1) => H+ + S-adenosyl-L-homocysteine + phosphatidyl-N,N-dimethylethanolamine (1-16:1, 2-16:1)  (cytoplasm)
   Genes: OPI3 [YJR073C]

44. phosphatidyl-N,N-dimethylethanolamine methyltransferase (1-16:1, 2-16:1), ER membrane (r_2505)
   S-adenosyl-L-methionine + phosphatidyl-N,N-dimethylethanolamine (1-16:1, 2-16:1) => H+ + S-adenosyl-L-homocysteine + phosphatidylcholine (1-16:1, 2-16:1)  (cytoplasm)
   Genes: OPI3 [YJR073C]

45. ethanolaminephosphotransferase (1-18:0, 2-16:1), ER membrane (r_2522)
   diglyceride (1-18:0, 2-16:1) + CDP-ethanolamine => H+ + CMP + phosphatidylethanolamine (1-18:0, 2-16:1)  (cytoplasm)
   Genes: EPT1 [YHR123W]

46. PE methyltransferase (1-18:0, 2-16:1), ER membrane (r_2490)
   S-adenosyl-L-methionine + phosphatidylethanolamine (1-18:0, 2-16:1) => H+ + S-adenosyl-L-homocysteine + phosphatidyl-N-methylethanolamine (1-18:0, 2-16:1)  (cytoplasm)
   Genes: CHO2 [YGR157W] or OPI3 [YJR073C]

47. ethanolaminephosphotransferase (1-18:1, 2-16:1), ER membrane (r_2523)
   diglyceride (1-18:1, 2-16:1) + CDP-ethanolamine => H+ + CMP + phosphatidylethanolamine (1-18:1, 2-16:1)  (cytoplasm)
   Genes: EPT1 [YHR123W]

48. PE methyltransferase (1-18:1, 2-16:1), ER membrane (r_2491)
   S-adenosyl-L-methionine + phosphatidylethanolamine (1-18:1, 2-16:1) => H+ + S-adenosyl-L-homocysteine + phosphatidyl-N-methylethanolamine (1-18:1, 2-16:1)  (cytoplasm)
   Genes: CHO2 [YGR157W] or OPI3 [YJR073C]

49. ethanolaminephosphotransferase (1-16:0, 2-18:1), ER membrane (r_2524)
   diglyceride (1-16:0, 2-18:1) + CDP-ethanolamine => H+ + CMP + phosphatidylethanolamine (1-16:0, 2-18:1)  (cytoplasm)
   Genes: EPT1 [YHR123W]

50. PE methyltransferase (1-16:0, 2-18:1), ER membrane (r_2492)
   S-adenosyl-L-methionine + phosphatidylethanolamine (1-16:0, 2-18:1) => H+ + S-adenosyl-L-homocysteine + phosphatidyl-N-methylethanolamine (1-16:0, 2-18:1)  (cytoplasm)
   Genes: CHO2 [YGR157W] or OPI3 [YJR073C]

51. phosphatidyl-N-methylethanolamine methyltransferase (1-16:0, 2-18:1), ER membrane (r_2500)
   S-adenosyl-L-methionine + phosphatidyl-N-methylethanolamine (1-16:0, 2-18:1) => H+ + S-adenosyl-L-homocysteine + phosphatidyl-N,N-dimethylethanolamine (1-16:0, 2-18:1)  (cytoplasm)
   Genes: OPI3 [YJR073C]

52. phosphatidyl-N,N-dimethylethanolamine methyltransferase (1-16:0, 2-18:1), ER membrane (r_2508)
   S-adenosyl-L-methionine + phosphatidyl-N,N-dimethylethanolamine (1-16:0, 2-18:1) => H+ + S-adenosyl-L-homocysteine + phosphatidylcholine (1-16:0, 2-18:1)  (cytoplasm)
   Genes: OPI3 [YJR073C]

53. ethanolaminephosphotransferase (1-16:1, 2-18:1), ER membrane (r_2525)
   diglyceride (1-16:1, 2-18:1) + CDP-ethanolamine => H+ + CMP + phosphatidylethanolamine (1-16:1, 2-18:1)  (cytoplasm)
   Genes: EPT1 [YHR123W]

54. PE methyltransferase (1-16:1, 2-18:1), ER membrane (r_2493)
   S-adenosyl-L-methionine + phosphatidylethanolamine (1-16:1, 2-18:1) => H+ + S-adenosyl-L-homocysteine + phosphatidyl-N-methylethanolamine (1-16:1, 2-18:1)  (cytoplasm)
   Genes: CHO2 [YGR157W] or OPI3 [YJR073C]

55. ethanolaminephosphotransferase (1-18:0, 2-18:1), ER membrane (r_2526)
   diglyceride (1-18:0, 2-18:1) + CDP-ethanolamine => H+ + CMP + phosphatidylethanolamine (1-18:0, 2-18:1)  (cytoplasm)
   Genes: EPT1 [YHR123W]

56. PE methyltransferase (1-18:0, 2-18:1), ER membrane (r_2494)
   S-adenosyl-L-methionine + phosphatidylethanolamine (1-18:0, 2-18:1) => H+ + S-adenosyl-L-homocysteine + phosphatidyl-N-methylethanolamine (1-18:0, 2-18:1)  (cytoplasm)
   Genes: CHO2 [YGR157W] or OPI3 [YJR073C]

57. ethanolaminephosphotransferase (1-18:1, 2-18:1), ER membrane (r_2527)
   diglyceride (1-18:1, 2-18:1) + CDP-ethanolamine => H+ + CMP + phosphatidylethanolamine (1-18:1, 2-18:1)  (cytoplasm)
   Genes: EPT1 [YHR123W]

58. PE methyltransferase (1-18:1, 2-18:1), ER membrane (r_2495)
   S-adenosyl-L-methionine + phosphatidylethanolamine (1-18:1, 2-18:1) => H+ + S-adenosyl-L-homocysteine + phosphatidyl-N-methylethanolamine (1-18:1, 2-18:1)  (cytoplasm)
   Genes: CHO2 [YGR157W] or OPI3 [YJR073C]

59. cholinephosphotransferase (1-16:0, 2-16:1), ER membrane (r_2528)
   diglyceride (1-16:0, 2-16:1) + CDP-choline => H+ + CMP + phosphatidylcholine (1-16:0, 2-16:1)  (cytoplasm)
   Genes: EPT1 [YHR123W] or CPT1 [YNL130C]

60. cholinephosphotransferase (1-16:1, 2-16:1), ER membrane (r_2529)
   diglyceride (1-16:1, 2-16:1) + CDP-choline => H+ + CMP + phosphatidylcholine (1-16:1, 2-16:1)  (cytoplasm)
   Genes: EPT1 [YHR123W] or CPT1 [YNL130C]

61. cholinephosphotransferase (1-18:0, 2-16:1), ER membrane (r_2530)
   diglyceride (1-18:0, 2-16:1) + CDP-choline => H+ + CMP + phosphatidylcholine (1-18:0, 2-16:1)  (cytoplasm)
   Genes: EPT1 [YHR123W] or CPT1 [YNL130C]

62. cholinephosphotransferase (1-18:1, 2-16:1), ER membrane (r_2531)
   diglyceride (1-18:1, 2-16:1) + CDP-choline => H+ + CMP + phosphatidylcholine (1-18:1, 2-16:1)  (cytoplasm)
   Genes: EPT1 [YHR123W] or CPT1 [YNL130C]

63. cholinephosphotransferase (1-16:0, 2-18:1), ER membrane (r_2532)
   diglyceride (1-16:0, 2-18:1) + CDP-choline => H+ + CMP + phosphatidylcholine (1-16:0, 2-18:1)  (cytoplasm)
   Genes: EPT1 [YHR123W] or CPT1 [YNL130C]

64. cholinephosphotransferase (1-16:1, 2-18:1), ER membrane (r_2533)
   diglyceride (1-16:1, 2-18:1) + CDP-choline => H+ + CMP + phosphatidylcholine (1-16:1, 2-18:1)  (cytoplasm)
   Genes: EPT1 [YHR123W] or CPT1 [YNL130C]

65. cholinephosphotransferase (1-18:0, 2-18:1), ER membrane (r_2534)
   diglyceride (1-18:0, 2-18:1) + CDP-choline => H+ + CMP + phosphatidylcholine (1-18:0, 2-18:1)  (cytoplasm)
   Genes: EPT1 [YHR123W] or CPT1 [YNL130C]

66. cholinephosphotransferase (1-18:1, 2-18:1), ER membrane (r_2535)
   diglyceride (1-18:1, 2-18:1) + CDP-choline => H+ + CMP + phosphatidylcholine (1-18:1, 2-18:1)  (cytoplasm)
   Genes: EPT1 [YHR123W] or CPT1 [YNL130C]

67. PGP phosphatase (1-16:0, 2-16:1), mitochondrial membrane (r_2542)
   3-(3-sn-phosphatidyl)-sn-glycerol 1-phosphate (1-16:0, 2-16:1) + H2O => 2 H+ + phosphatidylglycerol (1-16:0, 2-16:1) + phosphate  (cytoplasm)
   Genes: GEP4 [YHR100C]
   Note: model.S(1588,1234) curated (PR #222)

68. PGP phosphatase (1-16:1, 2-16:1), mitochondrial membrane (r_2543)
   3-(3-sn-phosphatidyl)-sn-glycerol 1-phosphate (1-16:1, 2-16:1) + H2O => 2 H+ + phosphate + phosphatidylglycerol (1-16:1, 2-16:1)  (cytoplasm)
   Genes: GEP4 [YHR100C]
   Note: model.S(1588,1235) curated (PR #222)

69. PG phospholipase C (1-16:1, 2-16:1), mitochondrial membrane (r_3099)
   H2O + phosphatidylglycerol (1-16:1, 2-16:1) => 2 H+ + glycerol 3-phosphate + diglyceride (1-16:1, 2-16:1)  (cytoplasm)
   Genes: PGC1 [YPL206C]
   Note: model.S(1588,1773) curated (PR #222)

70. PGP phosphatase (1-18:1, 2-16:1), mitochondrial membrane (r_2545)
   3-(3-sn-phosphatidyl)-sn-glycerol 1-phosphate (1-18:1, 2-16:1) + H2O => 2 H+ + phosphate + phosphatidylglycerol (1-18:1, 2-16:1)  (cytoplasm)
   Genes: GEP4 [YHR100C]
   Note: model.S(1588,1237) curated (PR #222)

71. PGP phosphatase (1-16:0, 2-18:1), mitochondrial membrane (r_2546)
   3-(3-sn-phosphatidyl)-sn-glycerol 1-phosphate (1-16:0, 2-18:1) + H2O => 2 H+ + phosphate + phosphatidylglycerol (1-16:0, 2-18:1)  (cytoplasm)
   Genes: GEP4 [YHR100C]
   Note: model.S(1588,1238) curated (PR #222)

72. PGP phosphatase (1-16:1, 2-18:1), mitochondrial membrane (r_2547)
   3-(3-sn-phosphatidyl)-sn-glycerol 1-phosphate (1-16:1, 2-18:1) + H2O => 2 H+ + phosphate + phosphatidylglycerol (1-16:1, 2-18:1)  (cytoplasm)
   Genes: GEP4 [YHR100C]
   Note: model.S(1588,1239) curated (PR #222)

73. CL (1-18:0, 2-16:1, 3-18:0, 4-16:1) phospholipase (3-position), mitochondrial membrane (r_2609)
   H2O + cardiolipin (1-18:0, 2-16:1, 3-18:0, 4-16:1) => H+ + stearate + monolysocardiolipin (1-18:0, 2-16:1, 4-16:1)  (cytoplasm)
   Genes: CLD1 [YGR110W]

74. MLCL (1-18:0, 2-16:1, 4-16:1):PC (1-16:1, 2-18:1) acyltransferase, mitochondrial membrane (r_2753)
   monolysocardiolipin (1-18:0, 2-16:1, 4-16:1) + phosphatidylcholine (1-16:1, 2-18:1) <=> cardiolipin (1-18:0, 2-16:1, 3-18:1, 4-16:1) + 1-acylglycerophosphocholine (16:1)  (cytoplasm)
   Genes: TAZ1 [YPR140W]

75. lysoPC acyltransferase (1-16:1, 2-16:1), mitochondrial membrane (r_2814)
   1-acylglycerophosphocholine (16:1) + palmitoleoyl-CoA(4-) => phosphatidylcholine (1-16:1, 2-16:1) + CoA  (cytoplasm)

76. lysoPC acyltransferase (1-16:1, 2-18:1), mitochondrial membrane (r_2815)
   1-acylglycerophosphocholine (16:1) + oleoyl-CoA => phosphatidylcholine (1-16:1, 2-18:1) + CoA  (cytoplasm)

77. CL (1-16:0, 2-18:1, 3-18:0, 4-16:1) phospholipase (3-position), mitochondrial membrane (r_2615)
   H2O + cardiolipin (1-16:0, 2-18:1, 3-18:0, 4-16:1) => H+ + stearate + monolysocardiolipin (1-16:0, 2-18:1, 4-16:1)  (cytoplasm)
   Genes: CLD1 [YGR110W]

78. MLCL (1-16:0, 2-18:1, 4-16:1):PC (1-16:0, 2-18:1) acyltransferase, mitochondrial membrane (r_2784)
   monolysocardiolipin (1-16:0, 2-18:1, 4-16:1) + phosphatidylcholine (1-16:0, 2-18:1) <=> cardiolipin (1-16:0, 2-18:1, 3-18:1, 4-16:1) + 1-acylglycerophosphocholine (16:0)  (cytoplasm)
   Genes: TAZ1 [YPR140W]

79. CL (1-16:0, 2-18:1, 3-18:1, 4-16:1) phospholipase (1-position), mitochondrial membrane (r_2599)
   H2O + cardiolipin (1-16:0, 2-18:1, 3-18:1, 4-16:1) => H+ + palmitate + monolysocardiolipin (2-18:1, 3-18:1, 4-16:1)  (cytoplasm)
   Genes: CLD1 [YGR110W]

80. MLCL (2-18:1, 3-18:1, 4-16:1):PC (1-18:1, 2-16:1) acyltransferase, mitochondrial membrane (r_2695)
   monolysocardiolipin (2-18:1, 3-18:1, 4-16:1) + phosphatidylcholine (1-18:1, 2-16:1) <=> cardiolipin (1-16:1, 2-18:1, 3-18:1, 4-16:1) + 1-acylglycerophosphocholine (18:1)  (cytoplasm)
   Genes: TAZ1 [YPR140W]

81. MLCL (2-18:1, 3-16:1, 4-18:1):PC (1-18:1, 2-16:1) acyltransferase, mitochondrial membrane (r_2711)
   monolysocardiolipin (2-18:1, 3-16:1, 4-18:1) + phosphatidylcholine (1-18:1, 2-16:1) <=> cardiolipin (1-16:1, 2-18:1, 3-16:1, 4-18:1) + 1-acylglycerophosphocholine (18:1)  (cytoplasm)
   Genes: TAZ1 [YPR140W]

82. lysoPC acyltransferase (1-18:1, 2-16:1), mitochondrial membrane (r_2818)
   1-acylglycerophosphocholine (18:1) + palmitoleoyl-CoA(4-) => phosphatidylcholine (1-18:1, 2-16:1) + CoA  (cytoplasm)

83. lysoPC acyltransferase (1-18:1, 2-18:1), mitochondrial membrane (r_2819)
   1-acylglycerophosphocholine (18:1) + oleoyl-CoA => phosphatidylcholine (1-18:1, 2-18:1) + CoA  (cytoplasm)

84. lysoPC acyltransferase (1-16:0, 2-16:1), mitochondrial membrane (r_2812)
   1-acylglycerophosphocholine (16:0) + palmitoleoyl-CoA(4-) => phosphatidylcholine (1-16:0, 2-16:1) + CoA  (cytoplasm)

85. lysoPC acyltransferase (1-16:0, 2-18:1), mitochondrial membrane (r_2813)
   1-acylglycerophosphocholine (16:0) + oleoyl-CoA => phosphatidylcholine (1-16:0, 2-18:1) + CoA  (cytoplasm)

86. lysoPC acyltransferase (1-18:0, 2-16:1), mitochondrial membrane (r_2816)
   1-acylglycerophosphocholine (18:0) + palmitoleoyl-CoA(4-) => phosphatidylcholine (1-18:0, 2-16:1) + CoA  (cytoplasm)

87. lysoPC acyltransferase (1-18:0, 2-18:1), mitochondrial membrane (r_2817)
   1-acylglycerophosphocholine (18:0) + oleoyl-CoA => phosphatidylcholine (1-18:0, 2-18:1) + CoA  (cytoplasm)

88. PC phospholipase B (1-16:0, 2-16:1), cell envelope (r_3034)
   phosphatidylcholine (1-16:0, 2-16:1) + H2O => H+ + 1-acylglycerophosphocholine (16:0) + palmitoleate  (cytoplasm)
   Genes: PLB1 [YMR008C]

89. LPC phospholipase B (16:0), cell envelope (r_3042)
   H2O + 1-acylglycerophosphocholine (16:0) => H+ + sn-glycero-3-phosphocholine + palmitate  (cytoplasm)
   Genes: PLB1 [YMR008C]

90. PC phospholipase B (1-16:1, 2-16:1), cell envelope (r_3035)
   H2O + phosphatidylcholine (1-16:1, 2-16:1) => H+ + palmitoleate + 1-acylglycerophosphocholine (16:1)  (cytoplasm)
   Genes: PLB1 [YMR008C]

91. LPC phospholipase B (16:1), cell envelope (r_3043)
   H2O + 1-acylglycerophosphocholine (16:1) => H+ + sn-glycero-3-phosphocholine + palmitoleate  (cytoplasm)
   Genes: PLB1 [YMR008C]

92. PC phospholipase B (1-18:0, 2-16:1), cell envelope (r_3036)
   H2O + phosphatidylcholine (1-18:0, 2-16:1) => H+ + palmitoleate + 1-acylglycerophosphocholine (18:0)  (cytoplasm)
   Genes: PLB1 [YMR008C]

93. LPC phospholipase B (18:0), cell envelope (r_3044)
   H2O + 1-acylglycerophosphocholine (18:0) => H+ + sn-glycero-3-phosphocholine + stearate  (cytoplasm)
   Genes: PLB1 [YMR008C]

94. PC phospholipase B (1-18:1, 2-16:1), cell envelope (r_3037)
   H2O + phosphatidylcholine (1-18:1, 2-16:1) => H+ + palmitoleate + 1-acylglycerophosphocholine (18:1)  (cytoplasm)
   Genes: PLB1 [YMR008C]

95. LPC phospholipase B (18:1), cell envelope (r_3045)
   H2O + 1-acylglycerophosphocholine (18:1) => H+ + sn-glycero-3-phosphocholine + oleate  (cytoplasm)
   Genes: PLB1 [YMR008C]

96. PC phospholipase B (1-16:0, 2-18:1), cell envelope (r_3038)
   H2O + phosphatidylcholine (1-16:0, 2-18:1) => H+ + 1-acylglycerophosphocholine (16:0) + oleate  (cytoplasm)
   Genes: PLB1 [YMR008C]

97. PC phospholipase B (1-16:1, 2-18:1), cell envelope (r_3039)
   H2O + phosphatidylcholine (1-16:1, 2-18:1) => H+ + 1-acylglycerophosphocholine (16:1) + oleate  (cytoplasm)
   Genes: PLB1 [YMR008C]

98. PC phospholipase B (1-18:0, 2-18:1), cell envelope (r_3040)
   H2O + phosphatidylcholine (1-18:0, 2-18:1) => H+ + 1-acylglycerophosphocholine (18:0) + oleate  (cytoplasm)
   Genes: PLB1 [YMR008C]

99. PC phospholipase B (1-18:1, 2-18:1), cell envelope (r_3041)
   H2O + phosphatidylcholine (1-18:1, 2-18:1) => H+ + 1-acylglycerophosphocholine (18:1) + oleate  (cytoplasm)
   Genes: PLB1 [YMR008C]

100. PE phospholipase B (1-16:0, 2-16:1), cell envelope (r_3046)
   H2O + phosphatidylethanolamine (1-16:0, 2-16:1) => H+ + palmitoleate + 1-acylglycerophosphoethanolamine (16:0)  (cytoplasm)
   Genes: PLB2 [YMR006C] or PLB1 [YMR008C]

101. LPE phospholipase B (16:0), cell envelope (r_3054)
   H2O + 1-acylglycerophosphoethanolamine (16:0) => H+ + palmitate + sn-glycero-3-phosphoethanolamine  (cytoplasm)
   Genes: PLB2 [YMR006C] or PLB1 [YMR008C]

102. PE phospholipase B (1-16:1, 2-16:1), cell envelope (r_3047)
   H2O + phosphatidylethanolamine (1-16:1, 2-16:1) => H+ + palmitoleate + 1-acylglycerophosphoethanolamine (16:1)  (cytoplasm)
   Genes: PLB2 [YMR006C] or PLB1 [YMR008C]

103. LPE phospholipase B (16:1), cell envelope (r_3055)
   H2O + 1-acylglycerophosphoethanolamine (16:1) => H+ + palmitoleate + sn-glycero-3-phosphoethanolamine  (cytoplasm)
   Genes: PLB2 [YMR006C] or PLB1 [YMR008C]

104. PE phospholipase B (1-18:0, 2-16:1), cell envelope (r_3048)
   H2O + phosphatidylethanolamine (1-18:0, 2-16:1) => H+ + palmitoleate + 1-acylglycerophosphoethanolamine (18:0)  (cytoplasm)
   Genes: PLB2 [YMR006C] or PLB1 [YMR008C]

105. LPE phospholipase B (18:0), cell envelope (r_3056)
   H2O + 1-acylglycerophosphoethanolamine (18:0) => H+ + stearate + sn-glycero-3-phosphoethanolamine  (cytoplasm)
   Genes: PLB2 [YMR006C] or PLB1 [YMR008C]

106. PE phospholipase B (1-18:1, 2-16:1), cell envelope (r_3049)
   H2O + phosphatidylethanolamine (1-18:1, 2-16:1) => H+ + palmitoleate + 1-acylglycerophosphoethanolamine (18:1)  (cytoplasm)
   Genes: PLB2 [YMR006C] or PLB1 [YMR008C]

107. LPE phospholipase B (18:1), cell envelope (r_3057)
   H2O + 1-acylglycerophosphoethanolamine (18:1) => H+ + oleate + sn-glycero-3-phosphoethanolamine  (cytoplasm)
   Genes: PLB2 [YMR006C] or PLB1 [YMR008C]

108. PE phospholipase B (1-16:0, 2-18:1), cell envelope (r_3050)
   H2O + phosphatidylethanolamine (1-16:0, 2-18:1) => H+ + oleate + 1-acylglycerophosphoethanolamine (16:0)  (cytoplasm)
   Genes: PLB2 [YMR006C] or PLB1 [YMR008C]

109. PE phospholipase B (1-16:1, 2-18:1), cell envelope (r_3051)
   H2O + phosphatidylethanolamine (1-16:1, 2-18:1) => H+ + oleate + 1-acylglycerophosphoethanolamine (16:1)  (cytoplasm)
   Genes: PLB2 [YMR006C] or PLB1 [YMR008C]

110. PE phospholipase B (1-18:0, 2-18:1), cell envelope (r_3052)
   H2O + phosphatidylethanolamine (1-18:0, 2-18:1) => H+ + oleate + 1-acylglycerophosphoethanolamine (18:0)  (cytoplasm)
   Genes: PLB2 [YMR006C] or PLB1 [YMR008C]

111. PE phospholipase B (1-18:1, 2-18:1), cell envelope (r_3053)
   H2O + phosphatidylethanolamine (1-18:1, 2-18:1) => H+ + oleate + 1-acylglycerophosphoethanolamine (18:1)  (cytoplasm)
   Genes: PLB2 [YMR006C] or PLB1 [YMR008C]

112. PS phospholipase B (1-16:0, 2-16:1), cell envelope (r_3058)
   H2O + phosphatidyl-L-serine (1-16:0, 2-16:1) => H+ + palmitoleate + 1-acylglycerophosphoserine (16:0)  (cytoplasm)
   Genes: PLB2 [YMR006C] or PLB3 [YOL011W]

113. LPS phospholipase B (16:0), cell envelope (r_3066)
   H2O + 1-acylglycerophosphoserine (16:0) => H+ + palmitate + sn-glycero-3-phosphoserine  (cytoplasm)
   Genes: PLB2 [YMR006C] or PLB3 [YOL011W]

114. PS phospholipase B (1-16:1, 2-16:1), cell envelope (r_3059)
   H2O + phosphatidyl-L-serine (1-16:1, 2-16:1) => H+ + palmitoleate + 1-acylglycerophosphoserine (16:1)  (cytoplasm)
   Genes: PLB2 [YMR006C] or PLB3 [YOL011W]

115. LPS phospholipase B (16:1), cell envelope (r_3067)
   H2O + 1-acylglycerophosphoserine (16:1) => H+ + palmitoleate + sn-glycero-3-phosphoserine  (cytoplasm)
   Genes: PLB2 [YMR006C] or PLB3 [YOL011W]

116. PS phospholipase B (1-18:0, 2-16:1), cell envelope (r_3060)
   H2O + phosphatidyl-L-serine (1-18:0, 2-16:1) => H+ + palmitoleate + 1-acylglycerophosphoserine (18:0)  (cytoplasm)
   Genes: PLB2 [YMR006C] or PLB3 [YOL011W]

117. LPS phospholipase B (18:0), cell envelope (r_3068)
   H2O + 1-acylglycerophosphoserine (18:0) => H+ + stearate + sn-glycero-3-phosphoserine  (cytoplasm)
   Genes: PLB2 [YMR006C] or PLB3 [YOL011W]

118. PS phospholipase B (1-18:1, 2-16:1), cell envelope (r_3061)
   H2O + phosphatidyl-L-serine (1-18:1, 2-16:1) => H+ + palmitoleate + 1-acylglycerophosphoserine (18:1)  (cytoplasm)
   Genes: PLB2 [YMR006C] or PLB3 [YOL011W]

119. LPS phospholipase B (18:1), cell envelope (r_3069)
   H2O + 1-acylglycerophosphoserine (18:1) => H+ + oleate + sn-glycero-3-phosphoserine  (cytoplasm)
   Genes: PLB2 [YMR006C] or PLB3 [YOL011W]

120. PS phospholipase B (1-16:0, 2-18:1), cell envelope (r_3062)
   H2O + phosphatidyl-L-serine (1-16:0, 2-18:1) => H+ + oleate + 1-acylglycerophosphoserine (16:0)  (cytoplasm)
   Genes: PLB2 [YMR006C] or PLB3 [YOL011W]

121. PS phospholipase B (1-16:1, 2-18:1), cell envelope (r_3063)
   H2O + phosphatidyl-L-serine (1-16:1, 2-18:1) => H+ + oleate + 1-acylglycerophosphoserine (16:1)  (cytoplasm)
   Genes: PLB2 [YMR006C] or PLB3 [YOL011W]

122. PS phospholipase B (1-18:0, 2-18:1), cell envelope (r_3064)
   H2O + phosphatidyl-L-serine (1-18:0, 2-18:1) => H+ + oleate + 1-acylglycerophosphoserine (18:0)  (cytoplasm)
   Genes: PLB2 [YMR006C] or PLB3 [YOL011W]

123. PS phospholipase B (1-18:1, 2-18:1), cell envelope (r_3065)
   H2O + phosphatidyl-L-serine (1-18:1, 2-18:1) => H+ + oleate + 1-acylglycerophosphoserine (18:1)  (cytoplasm)
   Genes: PLB2 [YMR006C] or PLB3 [YOL011W]

124. PI phospholipase B (1-16:0, 2-16:1), cell envelope (r_3070)
   1-phosphatidyl-1D-myo-inositol (1-16:0, 2-16:1) + H2O => H+ + palmitoleate + 1-acylglycerophosphoinositol (16:0)  (cytoplasm)
   Genes: PLB3 [YOL011W]

125. LPI phospholipase B (16:0), cell envelope (r_3078)
   H2O + 1-acylglycerophosphoinositol (16:0) => 2 H+ + palmitate + 1-(sn-glycero-3-phospho)-1D-myo-inositol  (cytoplasm)
   Genes: PLB3 [YOL011W]
   Note: model.S(600,1752) curated (PR #222)

126. PI phospholipase B (1-16:1, 2-16:1), cell envelope (r_3071)
   1-phosphatidyl-1D-myo-inositol (1-16:1, 2-16:1) + H2O => H+ + palmitoleate + 1-acylglycerophosphoinositol (16:1)  (cytoplasm)
   Genes: PLB3 [YOL011W]

127. LPI phospholipase B (16:1), cell envelope (r_3079)
   H2O + 1-acylglycerophosphoinositol (16:1) => 2 H+ + palmitoleate + 1-(sn-glycero-3-phospho)-1D-myo-inositol  (cytoplasm)
   Genes: PLB3 [YOL011W]
   Note: model.S(600,1753) curated (PR #222)

128. PI phospholipase B (1-18:0, 2-16:1), cell envelope (r_3072)
   1-phosphatidyl-1D-myo-inositol (1-18:0, 2-16:1) + H2O => H+ + palmitoleate + 1-acylglycerophosphoinositol (18:0)  (cytoplasm)
   Genes: PLB3 [YOL011W]

129. LPI phospholipase B (18:0), cell envelope (r_3080)
   H2O + 1-acylglycerophosphoinositol (18:0) => 2 H+ + stearate + 1-(sn-glycero-3-phospho)-1D-myo-inositol  (cytoplasm)
   Genes: PLB3 [YOL011W]
   Note: model.S(600,1754) curated (PR #222)

130. PI phospholipase B (1-18:1, 2-16:1), cell envelope (r_3073)
   1-phosphatidyl-1D-myo-inositol (1-18:1, 2-16:1) + H2O => H+ + palmitoleate + 1-acylglycerophosphoinositol (18:1)  (cytoplasm)
   Genes: PLB3 [YOL011W]

131. LPI phospholipase B (18:1), cell envelope (r_3081)
   H2O + 1-acylglycerophosphoinositol (18:1) => 2 H+ + oleate + 1-(sn-glycero-3-phospho)-1D-myo-inositol  (cytoplasm)
   Genes: PLB3 [YOL011W]
   Note: model.S(600,1755) curated (PR #222)

132. PI phospholipase B (1-16:0, 2-18:1), cell envelope (r_3074)
   1-phosphatidyl-1D-myo-inositol (1-16:0, 2-18:1) + H2O => H+ + oleate + 1-acylglycerophosphoinositol (16:0)  (cytoplasm)
   Genes: PLB3 [YOL011W]

133. PI phospholipase B (1-16:1, 2-18:1), cell envelope (r_3075)
   1-phosphatidyl-1D-myo-inositol (1-16:1, 2-18:1) + H2O => H+ + oleate + 1-acylglycerophosphoinositol (16:1)  (cytoplasm)
   Genes: PLB3 [YOL011W]

134. PI phospholipase B (1-18:0, 2-18:1), cell envelope (r_3076)
   1-phosphatidyl-1D-myo-inositol (1-18:0, 2-18:1) + H2O => H+ + oleate + 1-acylglycerophosphoinositol (18:0)  (cytoplasm)
   Genes: PLB3 [YOL011W]

135. PI phospholipase B (1-18:1, 2-18:1), cell envelope (r_3077)
   1-phosphatidyl-1D-myo-inositol (1-18:1, 2-18:1) + H2O => H+ + oleate + 1-acylglycerophosphoinositol (18:1)  (cytoplasm)
   Genes: PLB3 [YOL011W]